Pathway: Bacterial secretion system - Helicobacter pylori Aklavik86
KEGG pathway hpyk03070
Organism: Helicobacter pylori Aklavik86 (Prokaryotes > Bacteria > Campylobacterota > Helicobacter)
Derived from the reference map by orthology, which does not show that the pathway is active here.
Class: Environmental Information Processing > Membrane transport

Gram-negative bacteria secrete a wide range of proteins whose functions include biogenesis of organelles, such as pilli and flagella, nutrient acquisition, virulence, and efflux of drugs and other toxins. Six distinct secretion systems have been shown to mediate protein export through the inner and outer membranes of Gram-negative bacteria. These pathways are highly conserved throughout the Gram-negative bacterial species. In Gram-positive bacteria, secreted proteins are commonly translocated across the single membrane by the Sec pathway or the two-arginine (Tat) pathway.

Genes:
- HPAKL86_00490: lipase-like protein [K12340]
- HPAKL86_02100: outer-membrane protein of the hefABC efflux system HefA [K12340]
- secD (HPAKL86_06455): preprotein translocase subunit SecD [K03072]
- secF (HPAKL86_06450): preprotein translocase subunit SecF [K03074]
- secE (HPAKL86_01330): preprotein translocase subunit SecE [K03073]
- secG (HPAKL86_06670): preprotein translocase subunit SecG [K03075]
- secY (HPAKL86_00985): preprotein translocase subunit SecY [K03076]
- yajC (HPAKL86_06460): preprotein translocase subunit YajC [K03210]
- HPAKL86_01070: membrane protein insertase [K03217]
- HPAKL86_03830: preprotein translocase subunit SecA [K03070; EC 7.4.2.8]
- HPAKL86_05035: signal recognition particle-docking protein FtsY [K03110]
- HPAKL86_02340: signal recognition particle protein [K03106; EC 3.6.5.4]
- HPAKL86_03460: Sec-independent protein translocase protein tatA/E-like protein [K03116]
- HPAKL86_03010: sec-independent translocase [K03117]
- HPAKL86_03005: Sec-independent protein translocase protein tatC-like protein [K03118]
- HPAKL86_02525: vacuolating cytotoxin [K11028]
- HPAKL86_05485: vacuolating cytotoxin [K11028]
